Propanoate metabolism in Gardnerella vaginalis
Subsystem of 2702.456 (emmamglass/bacterialvaginosis_interactions), a genome-scale metabolic model of Gardnerella vaginalis. It holds 3 reactions and 3 genes.
The model file names no subsystems; reactions are grouped by the subsystem or pathway that their identifiers have in BiGG, VMH, KEGG or MetaCyc, so a group may be only a fragment of its pathway.
Identifiers like gva:HMPREF0424_0886 are KEGG genes, often of other species, which seem to stand in for this genome's matching genes.

reaction | equation | compartment | EC | gene rule | PMID
rxn35425_c: 2-Oxobutanoate formate lyase | CoA + 2-Oxobutyrate ⇌ Formate + Propionyl-CoA | cytosol | 2.3.1.-, 2.3.1.54 | gva:HMPREF0424_0886 | -
rxn28107_c: PTAALT-RXN | Phosphate + Propionyl-CoA ⇌ Propionyl phosphate + CoA | cytosol | 2.3.1.-, 2.3.1.222, 2.3.1.8 | gva:HMPREF0424_0624 | -
rxn28091_c: ATP:propanoate phosphotransferase | Propionate + ATP ⇌ ADP + Propionyl phosphate | cytosol | 2.7.2.1, 2.7.2.15 | gva:HMPREF0424_0623 | -

Genes: gva:HMPREF0424_0624, gva:HMPREF0424_0886, gva:HMPREF0424_0623